Pathway: Biosynthesis of secondary metabolites - Aeromonas sanarellii (part 3 of 3)
KEGG pathway asaa01110
Organism: Aeromonas sanarellii (Prokaryotes > Bacteria > other Gammaproteobacteria > Aeromonas)
The steps and any description are KEGG's general ones. This genome's genes are matched to them by orthology.

## Further reactions
ADP <=> ATP. ATP + NDP <=> ADP + Nucleoside triphosphate (R00331, EC 2.7.4.6). Catalysed by nucleoside-diphosphate kinase: ndk (KXJ75_13995).
L-Glutamate 5-semialdehyde <=> L-Glutamyl 5-phosphate. L-Glutamate 5-semialdehyde + Orthophosphate + NADP+ <=> L-Glutamyl 5-phosphate + NADPH + H+ (R03313, EC 1.2.1.41). Catalysed by glutamate-5-semialdehyde dehydrogenase: KXJ75_04985.
N-Acetyl-L-glutamate 5-semialdehyde <=> N-Acetyl-L-glutamate 5-phosphate. N-Acetyl-L-glutamate 5-semialdehyde + Orthophosphate + NADP+ <=> N-Acetyl-L-glutamate 5-phosphate + NADPH + H+ (R03443, EC 1.2.1.38). Catalysed by N-acetyl-gamma-glutamyl-phosphate reductase: argC (KXJ75_03320).
L-Ornithine <=> Putrescine. L-Ornithine <=> Putrescine + CO2 (R00670, EC 4.1.1.17). Catalysed by ornithine decarboxylase: KXJ75_17355.
S-Adenosylmethioninamine + Putrescine <=> Spermidine. S-Adenosylmethioninamine + Putrescine <=> 5'-Methylthioadenosine + Spermidine (R01920, EC 2.5.1.16). Catalysed by spermidine synthase: KXJ75_01185.
sn-Glycerol 3-phosphate <=> Glycerone phosphate. sn-Glycerol 3-phosphate + NAD+ <=> Glycerone phosphate + NADH + H+ (R00842, EC 1.1.1.94). Catalysed by glycerol-3-phosphate dehydrogenase (NAD(P)+): gpsA (KXJ75_01280).
sn-Glycerol 3-phosphate <=> Glycerone phosphate. sn-Glycerol 3-phosphate + NADP+ <=> Glycerone phosphate + NADPH + H+ (R00844, EC 1.1.1.94). Catalysed by glycerol-3-phosphate dehydrogenase (NAD(P)+): gpsA.
sn-Glycerol 3-phosphate <=> Glycerone phosphate. sn-Glycerol 3-phosphate + FAD <=> Glycerone phosphate + FADH2 (R00848, EC 1.1.5.3). Catalysed by glycerol-3-phosphate dehydrogenase: glpD (KXJ75_08800); glycerol-3-phosphate dehydrogenase subunit B: glpB (KXJ75_13120); glycerol-3-phosphate dehydrogenase subunit C: glpC (KXJ75_13125).
sn-Glycerol 3-phosphate <=> 1-Acyl-sn-glycerol 3-phosphate. sn-Glycerol 3-phosphate + Acyl-CoA <=> 1-Acyl-sn-glycerol 3-phosphate + CoA (R00851, EC 2.3.1.15). Catalysed by glycerol-3-phosphate O-acyltransferase: plsB (KXJ75_00590).
sn-Glycerol 3-phosphate <=> 1-Acyl-sn-glycerol 3-phosphate. Acyl phosphate + sn-Glycerol 3-phosphate <=> 1-Acyl-sn-glycerol 3-phosphate + Orthophosphate (R12241, EC 2.3.1.275). Catalysed by acyl phosphate:glycerol-3-phosphate acyltransferase: plsY (KXJ75_02735).
D-Ribulose 5-phosphate <=> D-Xylulose 5-phosphate (R01529, EC 5.1.3.1). Catalysed by ribulose-phosphate 3-epimerase: rpe (KXJ75_06075).
2-Polyprenyl-6-methoxy-1,4-benzoquinone <=> 2-Polyprenyl-3-methyl-6-methoxy-1,4-benzoquinone. 2-Polyprenyl-6-methoxy-1,4-benzoquinone + S-Adenosyl-L-methionine <=> 2-Polyprenyl-3-methyl-6-methoxy-1,4-benzoquinone + S-Adenosyl-L-homocysteine (R08774). Catalysed by demethylmenaquinone methyltransferase / 2-methoxy-6-polyprenyl-1,4-benzoquinol methylase: ubiE.
2-Polyprenyl-3-methyl-6-methoxy-1,4-benzoquinone <=> 2-Polyprenyl-3-methyl-5-hydroxy-6-methoxy-1,4-benzoquinone. 2-Polyprenyl-3-methyl-6-methoxy-1,4-benzoquinone + Reduced acceptor + Oxygen <=> 2-Polyprenyl-3-methyl-5-hydroxy-6-methoxy-1,4-benzoquinone + Acceptor + H2O (R08775, EC 1.14.13.-). Catalysed by 3-demethoxyubiquinol 3-hydroxylase: KXJ75_05810.
D-Fructose 6-phosphate <=> D-Fructose 1,6-bisphosphate. ATP + D-Fructose 6-phosphate <=> ADP + D-Fructose 1,6-bisphosphate (R00756, EC 2.7.1.11). Catalysed by 6-phosphofructokinase 1: pfkA (KXJ75_12730).
D-Fructose 1,6-bisphosphate <=> Glycerone phosphate + D-Glyceraldehyde 3-phosphate (R01068, EC 4.1.2.13). Catalysed by fructose-bisphosphate aldolase, class II: fbaA (KXJ75_03480).
D-Glyceraldehyde 3-phosphate <=> Glycerone phosphate (R01015, EC 5.3.1.1). Catalysed by triosephosphate isomerase (TIM): tpiA (KXJ75_05540), tpiA (KXJ75_12725).
D-Glyceraldehyde 3-phosphate <=> 3-Phospho-D-glyceroyl phosphate. D-Glyceraldehyde 3-phosphate + Orthophosphate + NAD+ <=> 3-Phospho-D-glyceroyl phosphate + NADH + H+ (R01061, EC 1.2.1.12). Catalysed by glyceraldehyde 3-phosphate dehydrogenase (phosphorylating): KXJ75_05300, gap (KXJ75_20005).
D-Glyceraldehyde 3-phosphate + D-Fructose 6-phosphate <=> D-Erythrose 4-phosphate + D-Xylulose 5-phosphate. D-Fructose 6-phosphate + D-Glyceraldehyde 3-phosphate <=> D-Erythrose 4-phosphate + D-Xylulose 5-phosphate (R01067, EC 2.2.1.1). Catalysed by transketolase: tkt (KXJ75_06615).
D-Glyceraldehyde 3-phosphate + Sedoheptulose 7-phosphate <=> D-Xylulose 5-phosphate + D-Ribose 5-phosphate. Sedoheptulose 7-phosphate + D-Glyceraldehyde 3-phosphate <=> D-Ribose 5-phosphate + D-Xylulose 5-phosphate (R01641, EC 2.2.1.1). Catalysed by transketolase: tkt.
D-Ribose 5-phosphate <=> 5-Phospho-alpha-D-ribose 1-diphosphate. ATP + D-Ribose 5-phosphate <=> AMP + 5-Phospho-alpha-D-ribose 1-diphosphate (R01049, EC 2.7.6.1). Catalysed by ribose-phosphate pyrophosphokinase: KXJ75_06445.
D-Ribose 5-phosphate <=> D-Ribulose 5-phosphate (R01056, EC 5.3.1.6). Catalysed by ribose 5-phosphate isomerase A: rpiA (KXJ75_14885).
D-Glyceraldehyde 3-phosphate + Sedoheptulose 7-phosphate <=> D-Erythrose 4-phosphate + D-Fructose 6-phosphate. Sedoheptulose 7-phosphate + D-Glyceraldehyde 3-phosphate <=> D-Erythrose 4-phosphate + D-Fructose 6-phosphate (R08575, EC 2.2.1.2). Catalysed by transaldolase: tal (KXJ75_06545).
D-Fructose 6-phosphate <=> D-Fructose 1,6-bisphosphate. D-Fructose 1,6-bisphosphate + H2O <=> D-Fructose 6-phosphate + Orthophosphate (R00762, EC 3.1.3.11). Catalysed by fructose-1,6-bisphosphatase II: glpX (KXJ75_02075); fructose-1,6-bisphosphatase I: fbp (KXJ75_10740).
L-2-Aminoadipate <=> 2-Oxoadipate. L-2-Aminoadipate + 2-Oxoglutarate <=> 2-Oxoadipate + L-Glutamate (R01939, EC 2.6.1.39). Catalysed by 2-aminoadipate transaminase: KXJ75_04580.
2-Oxoadipate <=> Glutaryl-CoA. 2-Oxoadipate + CoA + NAD+ <=> Glutaryl-CoA + CO2 + NADH + H+ (R01933, EC 1.2.1.-). Catalysed by dihydrolipoyl dehydrogenase: lpdA; 2-oxoglutarate dehydrogenase E2 component (dihydrolipoamide succinyltransferase): odhB.
Indole <=> L-Tryptophan. L-Serine + Indole <=> L-Tryptophan + H2O (R00674, EC 4.2.1.20). Catalysed by tryptophan synthase alpha chain: trpA; tryptophan synthase beta chain: trpB.
L-Arginine <=> L-Citrulline. L-Arginine + H2O <=> L-Citrulline + Ammonia (R00552, EC 3.5.3.6). Catalysed by arginine deiminase: arcA (KXJ75_23065).
L-Arginine <=> Agmatine. L-Arginine <=> Agmatine + CO2 (R00566, EC 4.1.1.19). Catalysed by arginine decarboxylase: speA (KXJ75_08525).
Agmatine <=> N-Carbamoylputrescine. Agmatine + H2O <=> N-Carbamoylputrescine + Ammonia (R01416, EC 3.5.3.12). Catalysed by agmatine deiminase: aguA (KXJ75_19795).
Isocitrate <=> 2-Oxoglutarate. Isocitrate + NAD+ <=> 2-Oxoglutarate + CO2 + NADH + H+ (R00709, EC 1.1.1.41). Catalysed by isocitrate dehydrogenase (NAD+): KXJ75_17905.
Isocitrate <=> Oxalosuccinate. Isocitrate + NADP+ <=> Oxalosuccinate + NADPH + H+ (R01899, EC 1.1.1.42). Catalysed by isocitrate dehydrogenase: icd (KXJ75_16605).
Oxalosuccinate <=> 2-Oxoglutarate. Oxalosuccinate <=> 2-Oxoglutarate + CO2 (R00268, EC 1.1.1.42). Catalysed by isocitrate dehydrogenase: icd.
(S)-Malate <=> Fumarate. (S)-Malate <=> Fumarate + H2O (R01082, EC 4.2.1.2). Catalysed by fumarate hydratase, class I: KXJ75_13005; fumarate hydratase, class II: fumC (KXJ75_18940).
D-Glucose 1-phosphate <=> alpha-D-Glucose 6-phosphate (R00959, EC 5.4.2.2). Catalysed by phosphoglucomutase: pgm (KXJ75_08150).
alpha-D-Glucose 6-phosphate <=> beta-D-Glucose 6-phosphate (R02739, EC 5.1.3.15, 5.3.1.9). Catalysed by glucose-6-phosphate 1-epimerase: KXJ75_20010; glucose-6-phosphate isomerase: pgi (KXJ75_23840).
alpha-D-Glucose 6-phosphate <=> beta-D-Fructose 6-phosphate (R02740, EC 5.3.1.9). Catalysed by glucose-6-phosphate isomerase: pgi.
alpha-D-Glucose 6-phosphate <=> D-Fructose 6-phosphate (R13199, EC 5.3.1.9). Catalysed by glucose-6-phosphate isomerase: pgi.
D-Glucose 1-phosphate <=> D-Glucose 6-phosphate (R08639, EC 5.4.2.2). Catalysed by phosphoglucomutase: pgm.
D-Glucose 6-phosphate <=> D-Glucose. ATP + D-Glucose <=> ADP + D-Glucose 6-phosphate (R00299, EC 2.7.1.2). Catalysed by glucokinase: glk (KXJ75_15965).
D-Gluconic acid <=> 6-Phospho-D-gluconate. ATP + D-Gluconic acid <=> ADP + 6-Phospho-D-gluconate (R01737, EC 2.7.1.12). Catalysed by gluconokinase: KXJ75_01220.
D-Glucose 6-phosphate <=> D-Fructose 6-phosphate (R00771, EC 5.3.1.9). Catalysed by glucose-6-phosphate isomerase: pgi.
1D-myo-Inositol 3-phosphate <=> myo-Inositol. 1D-myo-Inositol 3-phosphate + H2O <=> myo-Inositol + Orthophosphate (R01187, EC 3.1.3.25). Catalysed by myo-inositol-1(or 4)-monophosphatase: suhB (KXJ75_14335).
Starch <=> D-Glucose 1-phosphate. Starch + Orthophosphate <=> Amylose + D-Glucose 1-phosphate (R02111, EC 2.4.1.1). Catalysed by glycogen phosphorylase: KXJ75_12990; 4-alpha-glucanotransferase: malQ (KXJ75_20000); pullulanase: pulA (KXJ75_20270).
Starch <=> Maltose + Dextrin. Starch <=> Dextrin + Maltose (R02112, EC 3.2.1.1). Catalysed by alpha-amylase: KXJ75_03705, KXJ75_17630.
Maltodextrin <=> Maltose. Maltodextrin + H2O <=> Maltose (R11262, EC 3.2.1.1). Catalysed by alpha-amylase: KXJ75_03705, KXJ75_17630.
L-Homoserine <=> O-Succinyl-L-homoserine. Succinyl-CoA + L-Homoserine <=> CoA + O-Succinyl-L-homoserine (R01777, EC 2.3.1.46). Catalysed by homoserine O-succinyltransferase/O-acetyltransferase: metA (KXJ75_02185).
O-Succinyl-L-homoserine <=> Succinate + L-Cystathionine. O-Succinyl-L-homoserine + L-Cysteine <=> L-Cystathionine + Succinate (R03260, EC 2.5.1.48). Catalysed by cystathionine gamma-synthase: metB (KXJ75_03235).
Succinate <=> Succinyl-CoA. ATP + Succinate + CoA <=> ADP + Orthophosphate + Succinyl-CoA (R00405, EC 6.2.1.5). Catalysed by succinyl-CoA synthetase alpha subunit: sucD (KXJ75_10210); succinyl-CoA synthetase beta subunit: sucC (KXJ75_10205).
Succinate <=> Fumarate. Quinone + Succinate <=> Hydroquinone + Fumarate (R02164, EC 1.3.5.1). Catalysed by succinate dehydrogenase flavoprotein subunit: sdhA (KXJ75_10185); succinate dehydrogenase iron-sulfur subunit: KXJ75_10190; succinate dehydrogenase cytochrome b subunit: sdhC (KXJ75_10175); succinate dehydrogenase membrane anchor subunit: sdhD (KXJ75_10180); succinate dehydrogenase flavoprotein subunit: frdA (KXJ75_05940); succinate dehydrogenase iron-sulfur subunit: KXJ75_05935; succinate dehydrogenase subunit C: KXJ75_05930; succinate dehydrogenase subunit D: frdD (KXJ75_05925).
L-Threonine <=> 2-Oxobutanoate. L-Threonine <=> 2-Oxobutanoate + Ammonia (R00996, EC 4.3.1.19). Catalysed by threonine dehydratase: ilvA.
Fe-coproporphyrin III <=> Coproporphyrin III. Fe-coproporphyrin III + 2 H+ <=> Coproporphyrin III + Fe2+ (R11329, EC 4.99.1.9). Catalysed by protoporphyrin/coproporphyrin ferrochelatase: hemH.
Aminofructose 6-phosphate <=> Iminoerythrose 4-phosphate. Aminofructose 6-phosphate + D-Ribose 5-phosphate <=> Iminoerythrose 4-phosphate + Sedoheptulose 7-phosphate (R06590, EC 2.2.1.1). Catalysed by transketolase: tkt.
AMP <=> ADP. ATP + AMP <=> 2 ADP (R00127, EC 2.7.4.3). Catalysed by adenylate kinase: adk (KXJ75_09710).
IMP <=> 1-(5'-Phosphoribosyl)-5-formamido-4-imidazolecarboxamide. IMP + H2O <=> 1-(5'-Phosphoribosyl)-5-formamido-4-imidazolecarboxamide (R01127, EC 3.5.4.10). Catalysed by phosphoribosylaminoimidazolecarboxamide formyltransferase / IMP cyclohydrolase: purH (KXJ75_03725).
IMP <=> Xanthosine 5'-phosphate. IMP + NAD+ + H2O <=> Xanthosine 5'-phosphate + NADH + H+ (R01130, EC 1.1.1.205). Catalysed by IMP dehydrogenase: guaB (KXJ75_10515).
Xanthosine 5'-phosphate <=> Xanthine. Xanthosine 5'-phosphate + Diphosphate <=> Xanthine + 5-Phospho-alpha-D-ribose 1-diphosphate (R02142, EC 2.4.2.22, 2.4.2.8). Catalysed by hypoxanthine phosphoribosyltransferase: hpt (KXJ75_03945); xanthine phosphoribosyltransferase: gpt (KXJ75_04965).
Xanthosine 5'-phosphate <=> Xanthosine. Xanthosine 5'-phosphate + H2O <=> Xanthosine + Orthophosphate (R02719, EC 3.1.3.5). Catalysed by 5'-nucleotidase: KXJ75_10100; 5'-nucleotidase: KXJ75_14425; 5'/3'-nucleotidase: surE (KXJ75_03650); 5'-nucleotidase / UDP-sugar diphosphatase: ushA (KXJ75_18980).
Xanthosine <=> Xanthine. Xanthosine + Orthophosphate <=> Xanthine + alpha-D-Ribose 1-phosphate (R02297, EC 2.4.2.1). Catalysed by purine-nucleoside phosphorylase: xapA (KXJ75_12650); purine-nucleoside phosphorylase: deoD (KXJ75_21195); purine/pyrimidine-nucleoside phosphorylase: KXJ75_11440.
L-Asparagine <=> L-Aspartate. ATP + L-Aspartate + Ammonia <=> AMP + Diphosphate + L-Asparagine (R00483, EC 6.3.1.1). Catalysed by aspartate--ammonia ligase: asnA (KXJ75_22935).
L-Asparagine <=> L-Aspartate. L-Asparagine + H2O <=> L-Aspartate + Ammonia (R00485, EC 3.5.1.1). Catalysed by L-asparaginase: ansB (KXJ75_02820).
Sulfate <=> Adenylyl sulfate. ATP + Sulfate <=> Diphosphate + Adenylyl sulfate (R00529, EC 2.7.7.4). Catalysed by sulfate adenylyltransferase subunit 1: cysN (KXJ75_03800); sulfate adenylyltransferase subunit 2: cysD (KXJ75_03795).
L-Asparagine <=> L-Aspartate. ATP + L-Aspartate + L-Glutamine + H2O <=> AMP + Diphosphate + L-Asparagine + L-Glutamate (R00578, EC 6.3.5.4). Catalysed by asparagine synthase (glutamine-hydrolysing): asnB (KXJ75_14435).
N-Acetylornithine <=> L-Ornithine. N-Acetylornithine + H2O <=> Acetate + L-Ornithine (R00669, EC 3.5.1.16). Catalysed by acetylornithine deacetylase: argE (KXJ75_03315).
Ethanol <=> Acetaldehyde. Ethanol + NAD+ <=> Acetaldehyde + NADH + H+ (R00754, EC 1.1.1.1). Catalysed by S-(hydroxymethyl)glutathione dehydrogenase / alcohol dehydrogenase: KXJ75_00780; acetaldehyde dehydrogenase / alcohol dehydrogenase: adhE (KXJ75_09270).
5-Phosphoribosylamine <=> 5-Phospho-alpha-D-ribose 1-diphosphate. 5-Phosphoribosylamine + Diphosphate + L-Glutamate <=> L-Glutamine + 5-Phospho-alpha-D-ribose 1-diphosphate + H2O (R01072, EC 2.4.2.14). Catalysed by amidophosphoribosyltransferase: purF (KXJ75_10335).
L-Leucine <=> 4-Methyl-2-oxopentanoate. L-Leucine + 2-Oxoglutarate <=> 4-Methyl-2-oxopentanoate + L-Glutamate (R01090, EC 2.6.1.42). Catalysed by branched-chain amino acid aminotransferase: KXJ75_23525.
Butanoyl-CoA <=> Crotonoyl-CoA. Butanoyl-CoA + NAD+ <=> Crotonoyl-CoA + NADH + H+ (R01171, EC 1.3.1.44). Catalysed by enoyl-[acyl-carrier protein] reductase / trans-2-enoyl-CoA reductase (NAD+): KXJ75_00230, KXJ75_09195.
alpha-D-Glucose <=> beta-D-Glucose (R01602, EC 5.1.3.3). Catalysed by aldose 1-epimerase: KXJ75_23130.
beta-D-Glucose <=> beta-D-Glucose 6-phosphate. ATP + beta-D-Glucose <=> ADP + beta-D-Glucose 6-phosphate (R01600, EC 2.7.1.2). Catalysed by glucokinase: glk.
beta-D-Glucose <=> beta-D-Glucose 6-phosphate. Polyphosphate + beta-D-Glucose <=> Polyphosphate + beta-D-Glucose 6-phosphate (R02187, EC 2.7.1.63). Catalysed by polyphosphate glucokinase: KXJ75_19395.
Apo-[acyl-carrier protein] <=> Acyl-carrier protein. CoA + Apo-[acyl-carrier protein] <=> Adenosine 3',5'-bisphosphate + Acyl-carrier protein (R01625, EC 2.7.8.7). Catalysed by enterobactin synthetase component D / holo-[acyl-carrier protein] synthase: amoD.
alpha-D-Glucose <=> alpha-D-Glucose 6-phosphate. ATP + alpha-D-Glucose <=> ADP + alpha-D-Glucose 6-phosphate (R01786, EC 2.7.1.2). Catalysed by glucokinase: glk.
(S)-3-Hydroxybutanoyl-CoA <=> Acetoacetyl-CoA. (S)-3-Hydroxybutanoyl-CoA + NAD+ <=> Acetoacetyl-CoA + NADH + H+ (R01975, EC 1.1.1.35). Catalysed by 3-hydroxyacyl-CoA dehydrogenase / enoyl-CoA hydratase / 3-hydroxybutyryl-CoA epimerase: fadJ (KXJ75_11520); 3-hydroxyacyl-CoA dehydrogenase / enoyl-CoA hydratase / 3-hydroxybutyryl-CoA epimerase / enoyl-CoA isomerase: fadB (KXJ75_23915).
alpha-D-Glucose <=> alpha-D-Glucose 6-phosphate. Polyphosphate + alpha-D-Glucose <=> Polyphosphate + alpha-D-Glucose 6-phosphate (R02189, EC 2.7.1.63). Catalysed by polyphosphate glucokinase: KXJ75_19395.
N-Acetylornithine <=> N-Acetyl-L-glutamate 5-semialdehyde. N-Acetylornithine + 2-Oxoglutarate <=> N-Acetyl-L-glutamate 5-semialdehyde + L-Glutamate (R02283, EC 2.6.1.11). Catalysed by acetylornithine/N-succinyldiaminopimelate aminotransferase: KXJ75_06100.
(R,R)-Butane-2,3-diol <=> (R)-Acetoin. (R,R)-Butane-2,3-diol + NAD+ <=> (R)-Acetoin + NADH + H+ (R02946, EC 1.1.1.4). Catalysed by meso-butanediol dehydrogenase / (S,S)-butanediol dehydrogenase / diacetyl reductase: KXJ75_22385.
(S)-3-Hydroxybutanoyl-CoA <=> Crotonoyl-CoA. (S)-3-Hydroxybutanoyl-CoA <=> Crotonoyl-CoA + H2O (R03026, EC 4.2.1.17). Catalysed by 3-hydroxyacyl-CoA dehydrogenase / enoyl-CoA hydratase / 3-hydroxybutyryl-CoA epimerase: fadJ; 3-hydroxyacyl-CoA dehydrogenase / enoyl-CoA hydratase / 3-hydroxybutyryl-CoA epimerase / enoyl-CoA isomerase: fadB.
Links (S)-2-Methylbutanoyl-CoA and CoA. (S)-2-Methylbutanoyl-CoA + Enzyme N6-(dihydrolipoyl)lysine <=> CoA + [Dihydrolipoyllysine-residue (2-methylpropanoyl)transferase] S-(2-methylbutanoyl)dihydrolipoyllysine (R03174, EC 2.3.1.168). Catalysed by 2-oxoisovalerate dehydrogenase E2 component (dihydrolipoyl transacylase): KXJ75_15765.
(S,S)-Butane-2,3-diol <=> (S)-Acetoin. (S,S)-Butane-2,3-diol + NAD+ <=> (S)-Acetoin + NADH + H+ (R03707, EC 1.1.1.76). Catalysed by meso-butanediol dehydrogenase / (S,S)-butanediol dehydrogenase / diacetyl reductase: KXJ75_22385.
5-Phosphoribosylamine <=> 5'-Phosphoribosylglycinamide. ATP + 5-Phosphoribosylamine + Glycine <=> ADP + Orthophosphate + 5'-Phosphoribosylglycinamide (R04144, EC 6.3.4.13). Catalysed by phosphoribosylamine---glycine ligase: purD (KXJ75_03720).
5'-Phosphoribosylglycinamide <=> 5'-Phosphoribosyl-N-formylglycinamide. 10-Formyltetrahydrofolate + 5'-Phosphoribosylglycinamide <=> Tetrahydrofolate + 5'-Phosphoribosyl-N-formylglycinamide (R04325, EC 2.1.2.2). Catalysed by phosphoribosylglycinamide formyltransferase 1: purN (KXJ75_15510).
5'-Phosphoribosyl-N-formylglycinamide <=> 2-(Formamido)-N1-(5'-phosphoribosyl)acetamidine. ATP + 5'-Phosphoribosyl-N-formylglycinamide + L-Glutamine + H2O <=> ADP + Orthophosphate + 2-(Formamido)-N1-(5'-phosphoribosyl)acetamidine + L-Glutamate (R04463, EC 6.3.5.3). Catalysed by phosphoribosylformylglycinamidine synthase: purL (KXJ75_13940).
2-(Formamido)-N1-(5'-phosphoribosyl)acetamidine <=> Aminoimidazole ribotide. ATP + 2-(Formamido)-N1-(5'-phosphoribosyl)acetamidine <=> ADP + Orthophosphate + Aminoimidazole ribotide (R04208, EC 6.3.3.1). Catalysed by phosphoribosylformylglycinamidine cyclo-ligase: purM (KXJ75_15505).
Aminoimidazole ribotide <=> 5-Carboxyamino-1-(5-phospho-D-ribosyl)imidazole. ATP + Aminoimidazole ribotide + HCO3- <=> ADP + Orthophosphate + 5-Carboxyamino-1-(5-phospho-D-ribosyl)imidazole (R07404, EC 6.3.4.18). Catalysed by 5-(carboxyamino)imidazole ribonucleotide synthase: KXJ75_00275.
5-Carboxyamino-1-(5-phospho-D-ribosyl)imidazole <=> 1-(5-Phospho-D-ribosyl)-5-amino-4-imidazolecarboxylate (R07405, EC 5.4.99.18). Catalysed by 5-(carboxyamino)imidazole ribonucleotide mutase: purE (KXJ75_00280).
1-(5-Phospho-D-ribosyl)-5-amino-4-imidazolecarboxylate <=> 1-(5'-Phosphoribosyl)-5-amino-4-(N-succinocarboxamide)-imidazole. ATP + 1-(5-Phospho-D-ribosyl)-5-amino-4-imidazolecarboxylate + L-Aspartate <=> ADP + Orthophosphate + 1-(5'-Phosphoribosyl)-5-amino-4-(N-succinocarboxamide)-imidazole (R04591, EC 6.3.2.6). Catalysed by phosphoribosylaminoimidazole-succinocarboxamide synthase: KXJ75_19490.
1-(5'-Phosphoribosyl)-5-amino-4-(N-succinocarboxamide)-imidazole <=> 1-(5'-Phosphoribosyl)-5-amino-4-imidazolecarboxamide. 1-(5'-Phosphoribosyl)-5-amino-4-(N-succinocarboxamide)-imidazole <=> Fumarate + 1-(5'-Phosphoribosyl)-5-amino-4-imidazolecarboxamide (R04559, EC 4.3.2.2). Catalysed by adenylosuccinate lyase: purB (KXJ75_16665).
1-(5'-Phosphoribosyl)-5-amino-4-imidazolecarboxamide <=> 1-(5'-Phosphoribosyl)-5-formamido-4-imidazolecarboxamide. 10-Formyltetrahydrofolate + 1-(5'-Phosphoribosyl)-5-amino-4-imidazolecarboxamide <=> Tetrahydrofolate + 1-(5'-Phosphoribosyl)-5-formamido-4-imidazolecarboxamide (R04560, EC 2.1.2.3). Catalysed by phosphoribosylaminoimidazolecarboxamide formyltransferase / IMP cyclohydrolase: purH.
5'-Phosphoribosylglycinamide <=> 5'-Phosphoribosyl-N-formylglycinamide. Formate + ATP + 5'-Phosphoribosylglycinamide <=> ADP + Orthophosphate + 5'-Phosphoribosyl-N-formylglycinamide (R06974, EC 6.3.1.21). Catalysed by phosphoribosylglycinamide formyltransferase 2: purT (KXJ75_11340).
(2S,3S)-3-Hydroxy-2-methylbutanoyl-CoA <=> 2-Methylacetoacetyl-CoA. (2S,3S)-3-Hydroxy-2-methylbutanoyl-CoA + NAD+ <=> 2-Methylacetoacetyl-CoA + NADH + H+ (R04203, EC 1.1.1.35). Catalysed by 3-hydroxyacyl-CoA dehydrogenase / enoyl-CoA hydratase / 3-hydroxybutyryl-CoA epimerase: fadJ; 3-hydroxyacyl-CoA dehydrogenase / enoyl-CoA hydratase / 3-hydroxybutyryl-CoA epimerase / enoyl-CoA isomerase: fadB.
(2S,3S)-3-Hydroxy-2-methylbutanoyl-CoA <=> 2-Methylbut-2-enoyl-CoA. (2S,3S)-3-Hydroxy-2-methylbutanoyl-CoA <=> 2-Methylbut-2-enoyl-CoA + H2O (R04204, EC 4.2.1.17). Catalysed by 3-hydroxyacyl-CoA dehydrogenase / enoyl-CoA hydratase / 3-hydroxybutyryl-CoA epimerase: fadJ; 3-hydroxyacyl-CoA dehydrogenase / enoyl-CoA hydratase / 3-hydroxybutyryl-CoA epimerase / enoyl-CoA isomerase: fadB.
2-Octaprenyl-6-methoxy-1,4-benzoquinone <=> 2-Octaprenyl-3-methyl-6-methoxy-1,4-benzoquinone. 2-Octaprenyl-6-methoxy-1,4-benzoquinone + S-Adenosyl-L-methionine <=> 2-Octaprenyl-3-methyl-6-methoxy-1,4-benzoquinone + S-Adenosyl-L-homocysteine (R04990). Catalysed by demethylmenaquinone methyltransferase / 2-methoxy-6-polyprenyl-1,4-benzoquinol methylase: ubiE.
2-Octaprenyl-3-methyl-5-hydroxy-6-methoxy-1,4-benzoquinone <=> Ubiquinone-8. 2-Octaprenyl-3-methyl-5-hydroxy-6-methoxy-1,4-benzoquinone + S-Adenosyl-L-methionine <=> Ubiquinone-8 + S-Adenosyl-L-homocysteine (R05614, EC 2.1.1.64). Catalysed by 2-polyprenyl-6-hydroxyphenyl methylase / 3-demethylubiquinone-9 3-methyltransferase: ubiG.
meso-2,3-Butanediol <=> (R)-Acetoin. meso-2,3-Butanediol + NAD+ <=> (R)-Acetoin + NADH + H+ (R10505, EC 1.1.1.-). Catalysed by meso-butanediol dehydrogenase / (S,S)-butanediol dehydrogenase / diacetyl reductase: KXJ75_22385.
UDP-glucose <=> D-Glucose 1-phosphate. UTP + D-Glucose 1-phosphate <=> Diphosphate + UDP-glucose (R00289, EC 2.7.7.9). Catalysed by UTP--glucose-1-phosphate uridylyltransferase: galU (KXJ75_04395).
D-Fructose <=> D-Fructose 6-phosphate. ATP + D-Fructose <=> ADP + D-Fructose 6-phosphate (R00760, EC 2.7.1.4). Catalysed by fructokinase: KXJ75_03465, KXJ75_16500.
Sucrose <=> D-Fructose. Sucrose + H2O <=> D-Fructose + D-Glucose (R00801, EC 3.2.1.20, 3.2.1.26). Catalysed by alpha-glucosidase: malZ (KXJ75_23455); beta-fructofuranosidase: KXJ75_16490.
(S)-3-Methyl-2-oxopentanoic acid + Enzyme N6-(lipoyl)lysine <=> [Dihydrolipoyllysine-residue (2-methylpropanoyl)transferase] S-(2-methylbutanoyl)dihydrolipoyllysine + CO2 (R04225, EC 1.2.4.4). Catalysed by 2-oxoisovalerate dehydrogenase E1 component subunit alpha: pdhA (KXJ75_15775); 2-oxoisovalerate dehydrogenase E1 component subunit beta: KXJ75_15770.
Enzyme N6-(dihydrolipoyl)lysine + NAD+ <=> Enzyme N6-(lipoyl)lysine + NADH + H+ (R07618, EC 1.8.1.4). Catalysed by dihydrolipoyl dehydrogenase: lpdA.
Sinigrin-6-phosphate + H2O <=> Allyl isothiocyanate + Sulfate + D-Glucose 6-phosphate (R13792, EC 3.2.1.86). Catalysed by 6-phospho-beta-glucosidase: KXJ75_11200.

## Other genes on the map
glpE (KXJ75_24105): thiosulfate sulfurtransferase GlpE [K02439; EC 2.8.1.1]
plsX (KXJ75_11930): phosphate acyltransferase PlsX [K03621; EC 2.3.1.274]
KXJ75_14060: SCP2 sterol-binding domain-containing protein [K24843]

## Modules complete in this genome
Valine/isoleucine biosynthesis, pyruvate => valine / 2-oxobutanoate => isoleucine (M00019)
Cysteine biosynthesis, serine => cysteine (M00021)
Tryptophan biosynthesis, chorismate => tryptophan (M00023)
Phenylalanine biosynthesis, chorismate => phenylpyruvate => phenylalanine (M00024)
Glyoxylate cycle (M00012)
Threonine biosynthesis, aspartate => homoserine => threonine (M00018)
Leucine biosynthesis, 2-oxoisovalerate => 2-oxoisocaproate (M00432)
dTDP-L-Rha biosynthesis, Glc-1P => dTDP-L-Rha (M00793)
Ubiquinone biosynthesis, O2-independent, prokaryotes, chorismate (+ polyprenyl-PP) => ubiquinol (M00989)
